AGORA2 Methyloversatilis universalis Fam50001: Inositol phosphate metabolism
Organism: Methyloversatilis universalis Fam50001
3 reactions and 2 genes.
Reactions are grouped by the subsystem they have in other AGORA2 strains.

- H2O + 1D-myo-inositol 1-phosphate(2-) -> myo-inositol + phosphate in the cytoplasm. Myo-Inositol 1-Phosphatase (EC 3.1.3.25), encoded by g.216519.CDS.3005 or g.216519.CDS.1332. Rhea 27673; KEGG R01185; MetaNetX MNXR101570.
- H2O + 1D-myo-inositol 3-phosphate(2-) -> myo-inositol + phosphate in the cytoplasm. Myo-Inositol 3-Phosphatase (EC 3.1.3.25), encoded by g.216519.CDS.1332 or g.216519.CDS.3005. Rhea 30742; KEGG R01187; MetaNetX MNXR101574.
- H2O + 1D-myo-inositol 4-phosphate(2-) -> myo-inositol + phosphate in the cytoplasm. Myo-Inositol 4-Phosphatase (EC 3.1.3.25), encoded by g.216519.CDS.1332 or g.216519.CDS.3005. Rhea 30738; KEGG R01186; MetaNetX MNXR101579.